AGORA 1.03 Bacteroides xylanisolvens XB1A: Phenylalanine metabolism
Organism: Bacteroides xylanisolvens XB1A
11 reactions and 11 genes.

1. 3-deoxy-D-arabino-heptulosonate 7-phosphate synthetase, EC 2.5.1.54
   D-Erythrose 4-phosphate + Water + Phosphoenolpyruvate => 2-Dehydro-3-deoxy-D-arabino-heptonate 7-phosphate + hydrogenphosphate  (cytosol)
   Genes: 657309.4.peg.1871

2. 3-dehydroquinate synthase, EC 4.2.3.4
   2-Dehydro-3-deoxy-D-arabino-heptonate 7-phosphate => 3-Dehydroquinate + hydrogenphosphate  (cytosol)
   Genes: 657309.4.peg.1920

3. 3-dehydroquinate dehydratase, irreversible, EC 4.2.1.10
   3-Dehydroquinate => 3-Dehydroshikimate + Water  (cytosol)
   Genes: 657309.4.peg.824

4. shikimate dehydrogenase, EC 1.1.1.25, 1.1.1.282
   3-Dehydroshikimate + proton + Nicotinamide adenine dinucleotide phosphate - reduced <=> Nicotinamide adenine dinucleotide phosphate + Shikimate  (cytosol)
   Genes: 657309.4.peg.2144

5. shikimate kinase, EC 2.7.1.71
   ATP + Shikimate => ADP + proton + Shikimate 5-phosphate  (cytosol)
   Genes: 657309.4.peg.1500

6. 3-phosphoshikimate 1-carboxyvinyltransferase, EC 2.5.1.19
   Phosphoenolpyruvate + Shikimate 5-phosphate <=> 5-O-(1-Carboxyvinyl)-3-phosphoshikimate + hydrogenphosphate  (cytosol)
   Genes: 657309.4.peg.4678

7. chorismate synthase, EC 4.2.3.5
   5-O-(1-Carboxyvinyl)-3-phosphoshikimate => chorismate + hydrogenphosphate  (cytosol)
   Genes: 657309.4.peg.4796

8. chorismate mutase, EC 5.4.99.5
   chorismate => Prephenate  (cytosol)
   Genes: 657309.4.peg.1871

9. L-arogenate:2-oxoglutarate aminotransferase
   L-Arogenate + Oxaloacetate <=> L-aspartate(1-) + Prephenate  (cytosol)
   Genes: 657309.4.peg.1872

10. prephenate dehydratase, EC 4.2.1.51, 4.2.1.91
   proton + Prephenate => carbon dioxide + Water + keto-phenylpyruvate  (cytosol)
   Genes: 657309.4.peg.1873

11. Phenylalanine Transaminase, EC 2.6.1.1, 2.6.1.5, 2.6.1.57
   2-Oxoglutarate + L-phenylalanine <=> L-glutamate(1-) + keto-phenylpyruvate  (cytosol)
   Genes: 657309.4.peg.1470 or 657309.4.peg.3200